One subsystem of AGORA2 Enterococcus faecium TX0133a04, a genome-scale metabolic model of Enterococcus faecium TX0133a04, version 2.01: 4 reactions and 11 genes.

- H2O + selenomethionine ⇌ 2-Oxobutanoate + Methaneselenol + Ammonium in the cytosol. Cystathionine Gamma-Lyase (EC 4.4.1.1), encoded by 749523.3.1841.peg.
- H2O + Se-Adenosylselenohomocysteine → Adenosine + Selenohomocysteine in the cytosol. Se-Adenosylselenohomocysteine Hydrolase (EC 3.3.1.1), encoded by E6A31_RS06975 [WP_002296667.1] or WP_002301349.1 or HMPREF9525_RS14030 or WP_002300333.1 or WP_002298881.1 or HMPREF9525_RS08835.
- Selenohomocysteine + L-serine → H2O + Selenocystathionine in the cytosol. Selanocystathionine Beta-Synthase (EC 4.2.1.22), encoded by HMPREF9525_RS09035.
- Selenophosphate + L-Seryl-tRNA(Sec) → H+ + phosphate + L-Selenocysteinyl-tRNA(Sec) in the cytosol. selenocysteine synthase (EC 2.9.1.1), encoded by WP_002296442.1 or HMPREF9525_RS09510 or HMPREF9525_RS10305.

Genes: 749523.3.1841.peg, E6A31_RS06975, WP_002301349.1, HMPREF9525_RS14030, WP_002300333.1, WP_002298881.1, HMPREF9525_RS08835, WP_002296442.1, HMPREF9525_RS09510, HMPREF9525_RS10305, HMPREF9525_RS09035

Subsystem: Selenoamino acid metabolism